Halomonas_M9 (EnuhBlaise/Halomonas-elongata-Genome-Scale-Model): Purine and Pyrimidine Biosynthesis
Organism: an organism or community that the file does not name
20 reactions and 24 genes.
The model file names no subsystems; reactions are grouped by the subsystem or pathway that their identifiers have in BiGG, VMH, KEGG or MetaCyc, so a group may be only a fragment of its pathway.

1. Adenylosuccinate synthase (ADSS), EC 6.3.4.4
   L-Aspartate + GTP + IMP -> N6-(1,2-Dicarboxyethyl)-AMP + GDP + 2 H+ + Phosphate  (cytosol)
   Genes: fig_6666666_879901_peg_2008

2. Adenylsuccinate lyase (ADSL1r), EC 4.3.2.2
   N6-(1,2-Dicarboxyethyl)-AMP <-> AMP + Fumarate  (cytosol)
   Genes: fig_6666666_879901_peg_3583

3. Adenylosuccinate lyase (ADSL2r), EC 4.3.2.2
   (S)-2-[5-Amino-1-(5-phospho-D-ribosyl)imidazole-4-carboxamido]succinate <-> 5-Amino-1-(5-Phospho-D-ribosyl)imidazole-4-carboxamide + Fumarate  (cytosol)
   Genes: fig_6666666_879901_peg_3583

4. Phosphoribosylaminoimidazolecarboxamide formyltransferase (AICART), EC 2.1.2.3
   10-Formyltetrahydrofolate + 5-Amino-1-(5-Phospho-D-ribosyl)imidazole-4-carboxamide <-> 5-Formamido-1-(5-phospho-D-ribosyl)imidazole-4-carboxamide + 5,6,7,8-Tetrahydrofolate  (cytosol)
   Genes: fig_6666666_879901_peg_2330

5. IMP cyclohydrolase (IMPC), EC 3.5.4.10
   H2O + IMP <-> 5-Formamido-1-(5-phospho-D-ribosyl)imidazole-4-carboxamide  (cytosol)
   Genes: fig_6666666_879901_peg_2330

6. Phosphoribosylglycinamide formyltransferase (GARFT), EC 2.1.2.2
   10-Formyltetrahydrofolate + N1-(5-Phospho-D-ribosyl)glycinamide <-> N2-Formyl-N1-(5-phospho-D-ribosyl)glycinamide + H+ + 5,6,7,8-Tetrahydrofolate  (cytosol)
   Genes: fig_6666666_879901_peg_29

7. Phosphoribosylformylglycinamidine synthase (PRFGS), EC 6.3.5.3
   ATP + N2-Formyl-N1-(5-phospho-D-ribosyl)glycinamide + L-Glutamine + H2O -> ADP + 2-(Formamido)-N1-(5-phospho-D-ribosyl)acetamidine + L-Glutamate + H+ + Phosphate  (cytosol)
   Genes: fig_6666666_879901_peg_2527

8. Phosphoribosylaminoimidazole synthase (PRAIS), EC 6.3.3.1
   ATP + 2-(Formamido)-N1-(5-phospho-D-ribosyl)acetamidine -> ADP + 5-amino-1-(5-phospho-D-ribosyl)imidazole + 2 H+ + Phosphate  (cytosol)
   Genes: fig_6666666_879901_peg_28

9. Aspartate carbamoyltransferase (ASPCT), EC 2.1.3.2
   L-Aspartate + Carbamoyl phosphate -> N-Carbamoyl-L-aspartate + H+ + Phosphate  (cytosol)
   Genes: fig_6666666_879901_peg_752

10. Dihydroorotase (DHORTS), EC 3.5.2.3
   (S)-Dihydroorotate + H2O <-> N-Carbamoyl-L-aspartate + H+  (cytosol)
   Genes: fig_6666666_879901_peg_1248 or fig_6666666_879901_peg_3933 or fig_6666666_879901_peg_921

11. CTP synthase (glutamine) (CTPS2), EC 6.3.4.2
   ATP + L-Glutamine + H2O + UTP -> ADP + CTP + L-Glutamate + 2 H+ + Phosphate  (cytosol)
   Genes: fig_6666666_879901_peg_2465

12. Dihydoorotic acid dehydrogenase  irreversible (DHORDi), EC 1.3.99.11
   (S)-Dihydroorotate + O2 -> Hydrogen peroxide + Orotate  (cytosol)
   Genes: fig_6666666_879901_peg_3605

13. Orotate phosphoribosyltransferase (ORPT), EC 2.4.2.10
   Orotidine 5'-phosphate + Diphosphate <-> Orotate + 5-Phospho-alpha-D-ribose 1-diphosphate  (cytosol)
   Genes: fig_6666666_879901_peg_3973

14. Glutamine phosphoribosyldiphosphate amidotransferase (GLUPRT), EC 2.4.2.14
   L-Glutamine + H2O + 5-Phospho-alpha-D-ribose 1-diphosphate -> L-Glutamate + Diphosphate + 5-Phospho-beta-D-ribosylamine  (cytosol)
   Genes: fig_6666666_879901_peg_78

15. Phosphoribosylglycinamide synthase (PRAGSr), EC 6.3.4.13
   ATP + Glycine + 5-Phospho-beta-D-ribosylamine <-> ADP + N1-(5-Phospho-D-ribosyl)glycinamide + H+ + Phosphate  (cytosol)
   Genes: fig_6666666_879901_peg_1799

16. IMP dehydrogenase (IMPD), EC 1.1.1.205
   H2O + IMP + NAD+ -> H+ + NADH + Xanthosine 5'-phosphate  (cytosol)
   Genes: fig_6666666_879901_peg_1141 or fig_6666666_879901_peg_3685 or fig_6666666_879901_peg_3783

17. GMP synthase (GMPS), EC 6.3.5.2
   ATP + Ammonium + Xanthosine 5'-phosphate -> AMP + GMP + 2 H+ + Diphosphate  (cytosol)
   Genes: fig_6666666_879901_peg_1222 or fig_6666666_879901_peg_1936

18. GMP synthase (GMPS2), EC 6.3.5.2
   ATP + L-Glutamine + H2O + Xanthosine 5'-phosphate -> AMP + L-Glutamate + GMP + 2 H+ + Diphosphate  (cytosol)
   Genes: fig_6666666_879901_peg_1140 or fig_6666666_879901_peg_1222 or fig_6666666_879901_peg_1936 or fig_6666666_879901_peg_2165

19. Orotidine-5'-phosphate decarboxylase (OMPDC), EC 4.1.1.23
   H+ + Orotidine 5'-phosphate -> CO2 + UMP  (cytosol)
   Genes: fig_6666666_879901_peg_943

20. Phosphoribosylaminoimidazolesuccinocarboxamide synthase (PRASCSi), EC 6.3.2.6
   5-amino-1-(5-phospho-D-ribosyl)imidazole-4-carboxylate + L-Aspartate + ATP -> (S)-2-[5-Amino-1-(5-phospho-D-ribosyl)imidazole-4-carboxamido]succinate + ADP + H+ + Phosphate  (cytosol)
   Genes: fig_6666666_879901_peg_2768